NP_bin_45_pep (JianfengLiu1/Biohydrogen_GEMs_iMeta): Exchange and demand reactions
Organism: an organism or community that the file does not name
133 reactions.

Boundary reactions, extracellular space, leaves the system: (R)-Propane-1,2-diol; Trans 4 Hydroxy L proline; 2-Oxoarginine; L-alanine-L-glutamate; Alpha L Arabinan; 3 Hydroxy 4Z decenic acid; Acetaldehyde; R Acetoin; Adenine; D-Alanine; L-Alanine; L-Arabinose; L-Arginine; L-Asparagine; L-Aspartate; Benzoate; Cellobiose; Cys Gly; Choline; Chorismate; Citrate; CO2; Coenzyme A; L-Cysteine; Cytidine; Decanoate (n-C10:0); Dodecanoate (n-C12:0); DTMP; D-Fructose 6-phosphate; Fe(III)dicitrate; Ferrypyoverdine P putida KT2440 specific; Glycerophosphoglycerol; D-Galactose; D-Glucose; D-Glucarate; L-Glutamine; L-Glutamate; Beta-1,3/1,4-glucan (Barley, n=4, Glc beta1->3,4 Glc); Beta-1,3/1,4-glucan (Barley, n=6, Glc beta1->3,4 Glc); Glycine; Glycine betaine; Glycolate; Reduced glutathione; Guanine; Hexadecanoate (n-C16:0); Hexadecenoate (n-C16:1); L-Histidine; Hexanoate (n-C6:0); Hypoxanthine; L-Isoleucine; D-Lactate; L-Lactate; L-Leucine; Laminaribiose; L-Lysine; Maltose; Maltoheptaose; Maltohexaose; Maltotriose; Maltotetraose; Methanol; D-Methionine; L-Methionine; Nicotinate; O2; Octadecanoate (n-C18:0); Octadecenoate (n-C18:1); Octanoate (n-C8:0); L Ornithine; Ornithine; Phenylethyl alcohol; Phosphoenolpyruvate; L-Phenylalanine; Protoheme; L-Proline; L-Prolinylglycine; Putrescine; Pyoverdine P putida specific; L-Serine; Succinate; Taurine; Thiamin; L-Threonine; Alpha,alpha'-Trehalose 6-phosphate; Trehalose; L-Tryptophan; Tetradecanoate (n-C14:0); Tetradecenoate (n-C14:1); L-Tyrosine; Uracil; L-Valine; Xylotriose; D-Xylose; Xylan (4 backbone units, 1 glcur side chain); Xylan (8 backbone units, 2 glcur side chain); Xylobiose; D-Galacturonate; GLCN; L-Inositol; D-Mannitol; Glycerol; Coniferol; Formate; D-Fructose; D-Mannose; Acetate; Pyruvate; Methanamine; Oxalate; Sucrose.

Boundary reactions, extracellular space, both ways: Calcium; Chloride; Co2+; Copper; Fe2+; Iron (Fe3+); Hydrogen; Hydrogen peroxide; H2O; Hydrogen sulfide; H+; Potassium; Magnesium; Manganese; Sodium; Ammonium; Nitrite; Nitrate; Phosphate; Sulfate; Zinc.

Boundary reactions, cytosol, leaves the system: Heme O C49H56FeN4O5; Glycolaldehyde.